One subsystem of Path2Models BMID000000141982, a genome-scale metabolic model of Wolinella succinogenes (strain ATCC 29543 / DSM 1740 / LMG 7466 / NCTC 11488 / FDC 602W): 19 reactions and 23 genes.
The model assigns no subsystems; reactions are grouped by the KEGG pathway of their KEGG reaction, so a group may be only a fragment of its pathway. Arrows are two-way because the pipeline did not curate directions.

1. L-Glutamate:ammonia ligase (ADP-forming), EC 6.3.1.2
   H(+) + L-glutamine zwitterion + ADP + phosphate ⇌ NH4(+) + ATP + L-glutamate  (intracellular)
   Genes: WS2124

2. L-Glutamate:NADP+ oxidoreductase (transaminating), EC 1.4.1.13
   H(+) + 2-oxoglutarate + L-glutamine zwitterion + NADPH ⇌ NADP(+) + 2 L-glutamate  (intracellular)
   Genes: WS1201 or WS1202 or WS0310 or WS1924 or WS0042 or WS0046 or WS2185 or WS2192

3. L-glutamate:NAD+ oxidoreductase (transaminating), EC 1.4.1.14
   H(+) + NADH(2-) + 2-oxoglutarate + L-glutamine zwitterion ⇌ NAD(+) + 2 L-glutamate  (intracellular)
   Genes: WS1201 or WS1202 or WS0310 or WS1924 or WS0042 or WS0046 or WS2185 or WS2192

4. L-Glutamate:NADP+ oxidoreductase (deaminating), EC 1.4.1.13, 1.4.1.2, 1.4.1.3, 1.4.1.4
   H2O + NADP(+) + L-glutamate ⇌ H(+) + NH4(+) + 2-oxoglutarate + NADPH  (intracellular)
   Genes: WS1924 or WS0310 or WS1201 or WS1202

5. L-glutamate:NAD+ oxidoreductase (deaminating), EC 1.4.1.2, 1.4.1.3, 1.4.1.4
   H2O + NAD(+) + L-glutamate ⇌ H(+) + NADH(2-) + NH4(+) + 2-oxoglutarate  (intracellular)
   Genes: WS1924 or WS0310 or WS1201 or WS1202

6. ammonia:NAD+ oxidoreductase, EC 1.7.1.10, 1.7.99.1
   2 H(+) + NADH(2-) + hydroxylamine ⇌ NH4(+) + H2O + NAD(+)  (intracellular)
   Genes: WS1183

7. nitrite:NAD+ oxidoreductase, EC 1.17.3.2, 1.7.1.1, 1.7.1.2
   H(+) + NADH(2-) + nitrate ⇌ nitrite + H2O + NAD(+)  (intracellular)
   Genes: WS1174 or WS1178

8. NIRBD-RXN.c, EC 1.6.6.-, 1.7.1.4
   5 H(+) + 3 NADH(2-) + nitrite ⇌ NH4(+) + 2 H2O + 3 NAD(+)  (intracellular)
   Genes: WS0969 or WS0970

9. ammonia:ferricytochrome-c oxidoreductase, EC 1.7.2.2
   6 H(+) + nitrite + 6 ferrocytochrome c ⇌ NH4(+) + 2 H2O + 6 ferricytochrome c  (intracellular)
   Genes: WS0969 or WS0970

10. nitrogen:ferricytochrome-c oxidoreductase (N2O-forming), EC 1.7.2.4
   H2O + 2 ferricytochrome c + dinitrogen ⇌ 2 H(+) + 2 ferrocytochrome c + dinitrogen oxide  (intracellular)
   Genes: WS0914 or WS0916

11. reduced ferredoxin:dinitrogen oxidoreductase (ATP-hydrolysing), EC 1.18.6.1
   8 H(+) + 8 reduced ferredoxin + 16 H2O + 16 ATP + dinitrogen ⇌ 2 NH4(+) + 8 oxidized ferredoxin + 16 ADP + 16 phosphate + H2  (intracellular)
   Genes: WS1384 or WS1391 or WS1392 or WS1394 or WS0778

12. nitrite:ferredoxin oxidoreductase, EC 1.7.7.2
   nitrite + 2 oxidized ferredoxin + H2O ⇌ 2 reduced ferredoxin + nitrate  (intracellular)
   Genes: WS1174 or WS1178

13. Ammonia:ferredoxin oxidoreductase, EC 1.7.7.1
   7 H(+) + nitrite + 6 reduced ferredoxin ⇌ NH4(+) + 6 oxidized ferredoxin + 2 H2O  (intracellular)
   Genes: WS0969 or WS0970

14. Reduced flavodoxin:dinitrogen oxidoreductase (ATP-hydrolysing), EC 1.19.6.1
   H2O + ATP + 6 a reduced flavodoxin + dinitrogen ⇌ 2 NH4(+) + 6 an oxidized flavodoxin + ADP + phosphate  (intracellular)
   Genes: WS0778 or WS1391 or WS1392 or WS1394 or WS1384

15. Nitrite reductase (NAD(P)H), EC 1.7.1.4
   5 H(+) + nitrite + 3 NADPH ⇌ NH4(+) + 2 H2O + 3 NADP(+)  (intracellular)
   Genes: WS0969 or WS0970

16. nitrite:NADP+ oxidoreductase, EC 1.7.1.1, 1.7.1.2, 1.7.1.3
   H(+) + nitrate + NADPH ⇌ nitrite + H2O + NADP(+)  (intracellular)
   Genes: WS1174 or WS1178

17. nitrite:acceptor oxidoreductase, EC 1.7.99.4
   nitrite + H2O + an oxidized electron acceptor ⇌ nitrate + AH2  (intracellular)
   Genes: WS1174 or WS1178

18. ethylnitronate:oxygen 2-oxidoreductase (nitrite-forming), EC 1.13.12.16
   H(+) + nitrite + H2O + flavin mononucleotide + acetaldehyde ⇌ FMNH2 + nitroethane + dioxygen  (intracellular)
   Genes: WS0242

19. carbonate hydro-lyase (carbon-dioxide-forming), EC 1.6.5.4, 4.2.1.1
   H(+) + bicarbonate ⇌ CO(2) + H2O  (intracellular)
   Genes: WS0293

Genes: WS1201, WS1202, WS0310, WS1924, WS0042, WS0046, WS2185, WS2192, WS2124, WS1174, WS1178, WS0242, WS1183, WS0969, WS0970, WS1384, WS1391, WS1392, WS1394, WS0778, WS0914, WS0916, WS0293

Subsystem: Nitrogen metabolism